IAI1 (AuReMe/MeneVal), a genome-scale metabolic model of an organism or community that the file does not name: subsystems with one or two reactions (part 6 of 7)

L-phenylalanine degradation V
- 4a-hydroxy-N10-formyltetrahydrofolate → an N10-formyl-7,8-dihydrofolate + H2O in the cytosol. RXN-13908, encoded by ECIAI1_0817.
- an N10-formyl-7,8-dihydrofolate + NADH + H+ → an N10-formyltetrahydrofolate + NAD+ in the cytosol. fused nitric oxide dioxygenase; dihydropteridine reductase 2, encoded by (ECIAI1_0559) or (ECIAI1_2605).

tunicamycin biosynthesis
- H2O + UMP → uridine + phosphate in the cytosol. bifunctional UDP-sugar hydrolase and 5'-nucleotidase, encoded by (ECIAI1_2845) or (ECIAI1_0483) or (ECIAI1_4596) or (ECIAI1_2365) or (ECIAI1_0652).

indole-3-acetate biosynthesis V (bacteria and fungi)
- (indol-3-yl)acetonitrile + 2 H2O → (indol-3-yl)acetate + ammonium in the cytosol. 3-Indoleacetonitrile aminohydrolase, encoded by ECIAI1_0609.

indole glucosinolate activation (herbivore attack)
- (indol-3-yl)acetonitrile + 2 H2O → (indol-3-yl)acetate + ammonium in the cytosol. 3-Indoleacetonitrile aminohydrolase, encoded by ECIAI1_0609.

ethylene biosynthesis II (microbes)
- H+ + H2O + (S)-1-pyrroline-5-carboxylate ⇌ L-glutamate-5-semialdehyde in the cytosol. L-glutamate 5-semialdehyde dehydratase (spontaneous), no gene assigned.
- L-glutamate-5-semialdehyde + H2O + NAD+ → L-glutamate + NADH + 2 H+ in the cytosol. fused DNA-binding transcriptional regulator; proline dehydrogenase; pyrroline-5-carboxylate dehydrogenase, encoded by ECIAI1_1059.

phospholipid remodeling (phosphatidylethanolamine, yeast)
- 1-(oleoyl)-sn-glycero-3-phosphoethanolamine + H2O → oleate + H+ + sn-glycero-3-phosphoethanolamine in the cytosol. RXN-15035, encoded by ECIAI1_4020.
- sn-glycero-3-phosphoethanolamine + H2O → H+ + ethanolamine + sn-glycerol 3-phosphate in the cytosol. glycerophosphorylethanolamine phosphodiesterase, encoded by (ECIAI1_2317) or (ECIAI1_3593).

baicalein degradation (hydrogen peroxide detoxification)
- baicalein + hydrogen peroxide → 2 H2O + 6,7-dehydrobaicalein in the cytosol. baicalein peroxidase, encoded by (ECIAI1_4151) or (ECIAI1_2531).

ubiquinol-6 biosynthesis from 4-aminobenzoate (yeast)
- all-trans-hexaprenyl diphosphate + 4-aminobenzoate → 3-all trans-hexaprenyl-4-aminobenzoate + diphosphate in the cytosol. p-aminobenzoate:hexaprenyldiphosphate heaxaprenyltransferase, encoded by ECIAI1_4270.
- S-adenosyl-L-methionine + 3-demethylubiquinol-6 → H+ + ubiquinol-6 + S-adenosyl-L-homocysteine in the cytosol. 3-demethylubiquinol-6 3-O-methyltransferase, encoded by ECIAI1_2310.

7-(3-amino-3-carboxypropyl)-wyosine biosynthesis
- S-adenosyl-L-methionine + guanine37 in tRNAPhe → an N1-methylguanine37 in tRNAPhe + S-adenosyl-L-homocysteine + H+ in the cytosol. tRNA (guanine-1-)-methyltransferase, encoded by ECIAI1_2728.

methylwyosine biosynthesis
- S-adenosyl-L-methionine + guanine37 in tRNAPhe → an N1-methylguanine37 in tRNAPhe + S-adenosyl-L-homocysteine + H+ in the cytosol. tRNA (guanine-1-)-methyltransferase, encoded by ECIAI1_2728.

D-glucuronate degradation I
- D-glucopyranuronate ⇌ aldehydo-D-glucuronate in the cytosol. RXN-14693, no gene assigned.

L-ascorbate biosynthesis IV (animals, D-glucuronate pathway)
- D-glucopyranuronate ⇌ aldehydo-D-glucuronate in the cytosol. RXN-14693, no gene assigned.

UDP-alpha-D-glucuronate biosynthesis (from myo-inositol)
- D-glucopyranuronate ⇌ aldehydo-D-glucuronate in the cytosol. RXN-14693, no gene assigned.

dimethyl sulfide degradation II (oxidation)
- methanesulfinate + dioxygen + FMNH2 → methanesulfonate + H2O + FMN + H+ in the cytosol. RXN-14710, no gene assigned.
- FMNH2 + methanesulfonate + dioxygen → formaldehyde + sulfite + H2O + FMN + 2 H+ in the cytosol. alkanesulfonate monooxygenase, FMNH(2)-dependent, encoded by ECIAI1_0976.

D-galacturonate degradation IV
- D-galactopyranuronate ⇌ aldehydo-D-galacturonate in the cytosol. RXN-14753, no gene assigned.

L-ascorbate biosynthesis V (euglena, D-galacturonate pathway)
- D-galactopyranuronate ⇌ aldehydo-D-galacturonate in the cytosol. RXN-14753, no gene assigned.

L-ascorbate biosynthesis VII (plants, D-galacturonate pathway)
- D-galactopyranuronate ⇌ aldehydo-D-galacturonate in the cytosol. RXN-14753, no gene assigned.

UDP-alpha-D-galacturonate biosynthesis II (from D-galacturonate)
- D-galactopyranuronate ⇌ aldehydo-D-galacturonate in the cytosol. RXN-14753, no gene assigned.

D-arabinose degradation III
- D-arabinofuranose ⇌ D-Arabinose in the cytosol. RXN-14807, no gene assigned.

lincomycin A biosynthesis
- keto-D-fructose 6-phosphate ⇌ β-D-fructofuranose 6-phosphate in the cytosol. RXN-14812, no gene assigned.

(5R)-carbapenem carboxylate biosynthesis
- an electron-transfer quinone + L-proline → an electron-transfer quinol + H+ + (S)-1-pyrroline-5-carboxylate in the cytosol. fused DNA-binding transcriptional regulator; proline dehydrogenase; pyrroline-5-carboxylate dehydrogenase, encoded by ECIAI1_1059.

iron reduction and absorption
- a siderophore-bound Fe(II) + H+ → a siderophore + Fe2+ in the cytosol. RXN-14960, no gene assigned.

L-methionine degradation II
- (2Z)-2-aminobut-2-enoate → 2-iminobutanoate in the cytosol. RXN-15121, no gene assigned.
- 2-iminobutanoate + H2O + H+ → 2-oxobutanoate + ammonium in the cytosol. RXN-15123, no gene assigned.

glutathione-mediated detoxification I
- 2-aminoprop-2-enoate → 2-iminopropanoate in the cytosol. RXN-15124, no gene assigned.
- 2-iminopropanoate + H2O → pyruvate + ammonium in the cytosol. RXN-15127, no gene assigned.

felinine and 3-methyl-3-sulfanylbutan-1-ol biosynthesis
- 2-aminoprop-2-enoate → 2-iminopropanoate in the cytosol. RXN-15124, no gene assigned.
- 2-iminopropanoate + H2O → pyruvate + ammonium in the cytosol. RXN-15127, no gene assigned.

2-chloroacrylate degradation I
- H2O + (S)-2-chloropropanoate → chloride + H+ + (R)-lactate in the cytosol. 2-chloroacrylate reductase, encoded by ECIAI1_4596.

cyclic electron flow
- hν [cytosol] + a reduced plastocyanin [cytosol] + an oxidized ferredoxin [iron-sulfur] cluster [extracellular] → an oxidized plastocyanin [cytosol] + a reduced ferredoxin [iron-sulfur] cluster [extracellular]. putative ferredoxin:oxidoreductase subunit, encoded by ECIAI1_1724.

Rapoport-Luebering glycolytic shunt
- a [protein]-L-histidine + 2,3-diphospho-D-glycerate ⇌ a [protein]-Nπ-phospho-L-histidine + 3-phospho-D-glycerate in the cytosol. phosphoglycero mutase III, cofactor-independent, encoded by (ECIAI1_3785) or (ECIAI1_0723) or (ECIAI1_4620).

1,2-propanediol biosynthesis from lactate (engineered)
- acetyl-CoA + (R)-lactate ⇌ acetate + (R)-lactoyl-CoA in the cytosol. RXN-15723, encoded by ECIAI1_1747.
- acetyl-CoA + (S)-lactate ⇌ acetate + (S)-lactoyl-CoA in the cytosol. rxn03798, encoded by ECIAI1_1747.

glycerol-3-phosphate to hydrogen peroxide electron transport
- a menaquinone + sn-glycerol 3-phosphate → a menaquinol + glycerone phosphate in the cytosol. sn-glycerol-3-phosphate dehydrogenase, aerobic, FAD/NAD(P)-binding, encoded by (ECIAI1_2321) or (ECIAI1_2319) or (ECIAI1_2320) or (ECIAI1_3569).

nitrate reduction IX (dissimilatory)
- a menaquinone + sn-glycerol 3-phosphate → a menaquinol + glycerone phosphate in the cytosol. sn-glycerol-3-phosphate dehydrogenase, aerobic, FAD/NAD(P)-binding, encoded by (ECIAI1_2321) or (ECIAI1_2319) or (ECIAI1_2320) or (ECIAI1_3569).
- nitrate [cytosol] + 2 H+ [cytosol] + a menaquinol [cytosol] → nitrite [cytosol] + H2O [cytosol] + 2 H+ [extracellular] + a menaquinone [cytosol]. molybdenum-cofactor-assembly chaperone, encoded by (ECIAI1_1470) or (ECIAI1_1471) or (ECIAI1_1468) or (ECIAI1_1247) or (ECIAI1_2289) or (ECIAI1_1248) or (ECIAI1_1250) or (ECIAI1_1469) or (ECIAI1_1249) or (ECIAI1_2288) or (ECIAI1_2290) or (ECIAI1_2286) or (ECIAI1_2285) or (ECIAI1_2284).

nitrate reduction I (denitrification)
- nitrite + a reduced cytochrome c551 + 2 H+ ⇌ nitric oxide + H2O + an oxidized cytochrome c551 in the extracellular. RXN-15838, encoded by ECIAI1_3165.

D-arginine degradation
- D-arginine + an oxidized unknown electron carrier → iminoarginine + a reduced unknown two electron carrier in the cytosol. D-amino acid dehydrogenase, encoded by ECIAI1_1206.
- iminoarginine + H2O → 5-guanidino-2-oxopentanoate + ammonium in the cytosol. RXN-15850, no gene assigned.

starch degradation I
- maltose + H2O → 2 D-glucopyranose in the cytosol. putative alpha-glucosidase, encoded by (ECIAI1_1931 and ECIAI1_0403) or (ECIAI1_4078) or (ECIAI1_3830).

ursodeoxycholate biosynthesis (bacteria)
- chenodeoxycholate + NAD+ → 7-oxolithocholate + NADH + H+ in the cytosol. chenodeoxycholate dehydrogenase, encoded by ECIAI1_1670.

5-hexynoate biosynthesis
- hexanoate + a soluble [acyl-carrier protein] + ATP → a hexanoyl-[acp] + AMP + diphosphate in the cytosol. fused 2-acylglycerophospho-ethanolamine acyl transferase; acyl-acyl carrier protein synthetase, encoded by ECIAI1_2945.

protein N-glycosylation (Haloferax volcanii)
- ω-saturated C55 dolichol phosphate + GDP-α-D-mannose → β-D-mannosyl-(C55 ω-saturated dolichyl phosphate) + GDP in the cytosol. RXN-16602, encoded by ECIAI1_2334.

L-cysteine biosynthesis II (tRNA-dependent)
- H2O + an L-cysteinyl-[tRNACys] → H+ + L-cysteine + a tRNACys in the cytosol. peptidyl-tRNA hydrolase, encoded by (ECIAI1_0192) or (ECIAI1_1225) or (ECIAI1_1232) or (ECIAI1_0275).

zwittermicin A biosynthesis
- a holo-[L-seryl-carrier protein] + L-serine + ATP → an L-seryl-[L-seryl-carrier protein] + AMP + diphosphate in the cytosol. RXN-16906, encoded by ECIAI1_0570.

phylloquinol biosynthesis
- demethylphylloquinone + NADPH + H+ → demethylphylloquinol + NADP+ in the cytosol. nitroreductase A, NADPH-dependent, FMN-dependent, encoded by ECIAI1_0890.

triclosan resistance
- a trans-2-enoyl-[acyl-carrier protein] + NADH + H+ → a 2,3,4-saturated fatty acyl-[acp] + NAD+ in the cytosol. 2,3,4-saturated-fatty-acid-[acp] reductase, encoded by ECIAI1_1313.

echinomycin and triostin A biosynthesis
- quinoxaline-2-carboxyl adenylate + an aryl-carrier protein → a quinoxaline-2-carboxyl-[aryl-carrier protein] + AMP + H+ in the cytosol. acyl carrier protein (ACP), encoded by (ECIAI1_1129) or (ECIAI1_3126).

justicidin B biosynthesis
- 2 coniferyl alcohol + hydrogen peroxide → 2 coniferyl alcohol radical + 2 H2O in the cytosol. thiol peroxidase, thioredoxin-dependent, encoded by (ECIAI1_4151) or (ECIAI1_2531).

matairesinol biosynthesis
- 2 coniferyl alcohol + hydrogen peroxide → 2 coniferyl alcohol radical + 2 H2O in the cytosol. thiol peroxidase, thioredoxin-dependent, encoded by (ECIAI1_4151) or (ECIAI1_2531).

sesamin biosynthesis
- 2 coniferyl alcohol + hydrogen peroxide → 2 coniferyl alcohol radical + 2 H2O in the cytosol. thiol peroxidase, thioredoxin-dependent, encoded by (ECIAI1_4151) or (ECIAI1_2531).

heme b biosynthesis IV (Gram-positive bacteria)
- 4 H+ + uroporphyrinogen-III → coproporphyrinogen III + 4 CO2 in the cytosol. uroporphyrinogen decarboxylase, encoded by ECIAI1_4212.
- coproporphyrinogen III + 3 dioxygen → 3 hydrogen peroxide + coproporphyrin III in the cytosol. RXN-17517, encoded by ECIAI1_3988.

cholesterol degradation to androstenedione III (anaerobic)
- (25S)-3-oxocholest-4-en-26-oyl-CoA ⇌ (25R)-3-oxocholest-4-en-26-oyl-CoA in the cytosol. RXN-17645, encoded by ECIAI1_2436.

cholesterol degradation to androstenedione II (cholesterol dehydrogenase)
- (25S)-3-oxocholest-4-en-26-oyl-CoA ⇌ (25R)-3-oxocholest-4-en-26-oyl-CoA in the cytosol. RXN-17645, encoded by ECIAI1_2436.

dissimilatory sulfate reduction I (to hydrogen sufide))
- a [DsrC]-trisulfide + 3 H2O + NAD+ ⇌ sulfite + a [DsrC protein]-dithiol + NADH + 3 H+ in the cytosol. sulfite reductase, alpha subunit, flavoprotein, encoded by (ECIAI1_1010) or (ECIAI1_3145) or (ECIAI1_2867) or (ECIAI1_2868).
- sulfate + H+ + ATP ⇌ adenosine 5'-phosphosulfate + diphosphate in the cytosol. sulfate adenylyltransferase, encoded by (ECIAI1_2854) or (ECIAI1_2853).

superpathway of thiosulfate metabolism (Desulfovibrio sulfodismutans)
- a [DsrC]-trisulfide + 3 H2O + NAD+ ⇌ sulfite + a [DsrC protein]-dithiol + NADH + 3 H+ in the cytosol. sulfite reductase, alpha subunit, flavoprotein, encoded by (ECIAI1_1010) or (ECIAI1_3145) or (ECIAI1_2867) or (ECIAI1_2868).

superpathway of tetrathionate reduction (Salmonella typhimurium)
- a [DsrC]-trisulfide + 3 H2O + NAD+ ⇌ sulfite + a [DsrC protein]-dithiol + NADH + 3 H+ in the cytosol. sulfite reductase, alpha subunit, flavoprotein, encoded by (ECIAI1_1010) or (ECIAI1_3145) or (ECIAI1_2867) or (ECIAI1_2868).

sulfur oxidation IV (intracellular sulfur)
- a [DsrC]-trisulfide + 3 H2O + NAD+ ⇌ sulfite + a [DsrC protein]-dithiol + NADH + 3 H+ in the cytosol. sulfite reductase, alpha subunit, flavoprotein, encoded by (ECIAI1_1010) or (ECIAI1_3145) or (ECIAI1_2867) or (ECIAI1_2868).

lupulone and humulone biosynthesis
- ATP + 3-methylbutanoate + CoA → 3-methylbutanoyl-CoA + diphosphate + AMP in the cytosol. acetyl-CoA synthetase, encoded by ECIAI1_4302.

colupulone and cohumulone biosynthesis
- ATP + isobutanoate + CoA → diphosphate + AMP + isobutanoyl-CoA in the cytosol. acetyl-CoA synthetase, encoded by ECIAI1_4302.

adlupulone and adhumulone biosynthesis
- ATP + 2-methylbutanoate + CoA → (2S)-2-methylbutanoyl-CoA + diphosphate + AMP in the cytosol. acetyl-CoA synthetase, encoded by ECIAI1_4302.

homofuraneol biosynthesis
- D-ribose + glycine → norfuraneol + 2 H2O + glycine in the cytosol. RXN-18819, no gene assigned.
- norfuraneol + acetaldehyde → (2E)-2-ethylidene-4-hydroxy-5-methyl-3(2H)-furanone + H2O in the cytosol. RXN-9560, no gene assigned.

firefly bioluminescence
- D-firefly luciferyl-CoA + H2O → D-firefly luciferin + CoA + H+ in the cytosol. acyl-CoA thioesterase II, encoded by (ECIAI1_0456) or (ECIAI1_1273) or (ECIAI1_0711).

sulfide oxidation IV (metazoa)
- S-sulfanylglutathione + sulfite + H+ → glutathione + thiosulfate in the cytosol. thiosulfate:cyanide sulfurtransferase (rhodanese), encoded by (ECIAI1_1818) or (ECIAI1_3568) or (ECIAI1_1090) or (ECIAI1_3784) or (ECIAI1_1333).

petrobactin biosynthesis
- an apo-[aryl-carrier protein] + CoA → adenosine 3',5'-bisphosphate + a holo-[aryl-carrier protein] + H+ in the cytosol. holo-[acyl-carrier-protein] synthase 1, encoded by (ECIAI1_3622) or (ECIAI1_2674).

vitamin K-epoxide cycle
- NAD(P)H + phylloquinone + H+ → NAD(P)+ + phylloquinol in the cytosol. RXN-19671, encoded by ECIAI1_3176.

periplasmic disulfide bond formation
- a [reduced DsbB protein] + an electron-transfer quinone → an [oxidized DsbB protein] + an electron-transfer quinol in the cytosol. oxidoreductase that catalyzes reoxidation of DsbA protein disulfide isomerase I, encoded by ECIAI1_1202.

cyanuric acid degradation I
- urea-1-carboxylate + H2O → 2 carbamate + H+ in the cytosol. RXN-20065, encoded by (ECIAI1_0685) or (ECIAI1_0686).
- carbamate + 2 H+ → CO2 + ammonium in the cytosol. cyanase, no gene assigned.

cyanuric acid degradation II
- urea-1-carboxylate + H2O → 2 carbamate + H+ in the cytosol. RXN-20065, encoded by (ECIAI1_0685) or (ECIAI1_0686).
- carbamate + 2 H+ → CO2 + ammonium in the cytosol. cyanase, no gene assigned.

sphingolipid biosynthesis (yeast)
- stearoyl-CoA + L-serine + H+ → CO2 + CoA + 3-dehydroicosasphinganine in the cytosol. RXN-20396, encoded by ECIAI1_3127.
- palmitoyl-CoA + H+ + L-serine → 3-dehydrosphinganine + CO2 + CoA in the cytosol. Palmitoyl-CoA:L-serine C-palmitoyltransferase (decarboxylating), encoded by ECIAI1_3127.

ophthalmate biosynthesis
- L-glutamate + (S)-2-aminobutanoate + ATP → γ-L-glutamyl-(S)-2-aminobutanoate + ADP + phosphate + H+ in the cytosol. gamma-glutamate-cysteine ligase, encoded by (ECIAI1_2783) or (ECIAI1_0562).
- glycine + γ-L-glutamyl-(S)-2-aminobutanoate + ATP → ophthalmate + ADP + phosphate + H+ in the cytosol. glutathione synthetase, encoded by ECIAI1_3080.

cellulose degradation II (fungi)
- H2O + cellulose → 2 a cellodextrin in the cytosol. endo-1,4-D-glucanase, encoded by (ECIAI1_3682) or (ECIAI1_2450) or (ECIAI1_3681) or (ECIAI1_4103).

NADPH repair (eukaryotes)
- NADPH + H2O → (R)-NADPHX in the cytosol. RXN-20456, no gene assigned.
- NADPH + H2O → (S)-NADPHX in the cytosol. RXN-20457, no gene assigned.

NADPH repair (prokaryotes)
- NADPH + H2O → (R)-NADPHX in the cytosol. RXN-20456, no gene assigned.
- NADPH + H2O → (S)-NADPHX in the cytosol. RXN-20457, no gene assigned.

bryostatin biosynthesis
- malonyl-CoA + a holo [BryU acyl-carrier protein] → CoA + a malonyl-[BryU acyl-carrier protein] in the cytosol. malonyl-CoA-[acyl-carrier-protein] transacylase, encoded by ECIAI1_1127.
- malonyl-CoA + a holo [BryP acyl-carrier protein] → a malonyl-[BryP acyl-carrier protein] + CoA in the cytosol. malonyl-CoA-[acyl-carrier-protein] transacylase, encoded by ECIAI1_1127.

shikimate degradation II
- shikimate + NAD+ → 3-dehydroshikimate + NADH + H+ in the cytosol. RXN-20484, encoded by ECIAI1_1745.

anandamide biosynthesis I
- sn-glycero-3-phospho-N-(arachidonoyl)ethanolamine + H2O → sn-glycerol 3-phosphate + H+ + anandamide in the cytosol. glycerophosphodiester phosphodiesterase, cytosolic, encoded by (ECIAI1_2317) or (ECIAI1_3593).
- an N-arachidonoyl-phosphatidylethanolamine + H2O → a fatty acid + H+ + an N-arachidonoyl-2-acyl-1-lysophosphatidylethanolamine in the cytosol. outer membrane phospholipase A, encoded by ECIAI1_4014.

D-gulosides conversion to D-glucosides
- a D-guloside + NAD+ → a 3-dehydro-D-guloside + NADH + H+ in the cytosol. putative oxidoreductase, Zn-dependent and NAD(P)-binding, encoded by (ECIAI1_2598) or (ECIAI1_1839) or (ECIAI1_4580) or (ECIAI1_0327) or (ECIAI1_0593) or (ECIAI1_3396) or (ECIAI1_1630) or (ECIAI1_1338).

chlorpyrifos degradation
- chlorpyrifos + H2O → 3,5,6-trichloropyridine-2-ol + diethylthiophosphate + H+ in the cytosol. RXN-20725, encoded by ECIAI1_3517.

toluene degradation II (aerobic) (via 4-methylcatechol)
- (2Z)-2-hydroxyhexa-2,5-dienoate + H2O → (S)-4-hydroxy-2-oxohexanoate in the cytosol. 2-keto-4-pentenoate hydratase, encoded by ECIAI1_0351.

fructosyllysine and glucosyllysine metabolism
- N6-(6-phospho-D-fructosyl)-L-lysine + H2O → β-D-glucose 6-phosphate + L-lysine in the cytosol. fructoselysine-6-P-deglycase, encoded by ECIAI1_3510.
- keto-D-fructose + L-lysine → N6-(D-glucosyl)-L-lysine + H2O in the cytosol. RXN-20900, no gene assigned.

arsenite methylation (bacterial)
- arsenous acid + 3 glutathione → arsenic triglutathione + 3 H2O in the cytosol. RXN-21019, no gene assigned.

arsenic detoxification (mammals)
- arsenous acid + 3 glutathione → arsenic triglutathione + 3 H2O in the cytosol. RXN-21019, no gene assigned.

pectin degradation I
- a methyl-esterified homogalacturonan + H2O → a homogalacturonan + methanol + H+ in the cytosol. pectin methylesterase, encoded by ECIAI1_0742.

succinate to chytochrome c oxidase via cytochrome c6
- 4 a reduced cytochrome c6 [cytosol] + 8 H+ [cytosol] + dioxygen [cytosol] → 4 H+ [extracellular] + 2 H2O [cytosol] + 4 an oxidized cytochrome c6 [cytosol]. RXN-21237, encoded by ECIAI1_4549.
- succinate [extracellular] + a plastoquinone [cytosol] → fumarate [extracellular] + a plastoquinol [cytosol]. fumarate reductase (anaerobic), encoded by (ECIAI1_0697) or (ECIAI1_4390) or (ECIAI1_0698) or (ECIAI1_4391) or (ECIAI1_0109) or (ECIAI1_0695) or (ECIAI1_4388) or (ECIAI1_0696) or (ECIAI1_4389).

succinoglycan biosynthesis
- β-D-Glc-(1→3)-6-O-succinoyl-β-D-Glc-(1→3)-β-D-Glc-(1→6)-β-D-Glc-(1→6)-β-D-Glc-(1→4)-6-O-acetyl-β-D-Glc-(1→4)-β-D-Glc-(1→3)-α-D-Gal-PP-Und + phosphoenolpyruvate → 4,6-pyruvoyl-β-D-Glc-(1→3)-6-O-succinoyl-β-D-Glc-(1→3)-β-D-Glc-(1→6)-β-D-Glc-(1→6)-β-D-Glc-(1→4)-6-O-acetyl-β-D-Glc-(1→4)-β-D-Glc-(1→3)-α-D-Gal-PP-Und + phosphate in the cytosol. putative pyruvyl transferase, encoded by ECIAI1_2120.

9-decynoate biosynthesis
- decanoate + a soluble [acyl-carrier protein] + ATP → AMP + diphosphate + a decanoyl-[acyl-carrier protein] in the cytosol. fused 2-acylglycerophospho-ethanolamine acyl transferase; acyl-acyl carrier protein synthetase, encoded by ECIAI1_2945.

cytidylyl molybdenum cofactor sulfurylation
- L-cysteine + a [cytidylyl molybdenum cofactor chaperone]-cytidylyl molybdenum cofactor + a reduced unknown two electron carrier → L-alanine + H2O + a [cytidylyl molybdenum cofactor chaperone]-cytidylyl molybdenum cofactor (sulfo-dioxo) + an oxidized unknown electron carrier in the cytosol. cysteine desulfurase (tRNA sulfurtransferase), PLP-dependent, encoded by (ECIAI1_2920) or (ECIAI1_2582) or (ECIAI1_1732).

bis(guanylyl molybdopterin) cofactor sulfurylation
- an [L-cysteine desulfurase]-S-sulfanyl-L-cysteine + a [bis(guanylyl molybdopterin) cofactor chaperone]-L-cysteine → an [L-cysteine desulfurase]-L-cysteine + a [bis(guanylyl molybdopterin) cofactor chaperone]-S-sulfanyl-L-cysteine in the cytosol. cysteine desulfurase (tRNA sulfurtransferase), PLP-dependent, encoded by (ECIAI1_2920) or (ECIAI1_2582) or (ECIAI1_1732).
- L-cysteine + an [L-cysteine desulfurase]-L-cysteine → L-alanine + an [L-cysteine desulfurase]-S-sulfanyl-L-cysteine in the cytosol. cysteine desulfurase (tRNA sulfurtransferase), PLP-dependent, encoded by (ECIAI1_2582) or (ECIAI1_1732) or (ECIAI1_2920).

cyanophycin metabolism
- N-β-aspartyl-L-arginine + H2O → L-arginine + L-aspartate in the cytosol. isoaspartyl dipeptidase, encoded by ECIAI1_4545.

acrylate degradation II
- CoA + acrylate + ATP → diphosphate + AMP + acryloyl-CoA in the cytosol. propionyl-CoA synthetase, encoded by ECIAI1_0336.

Kdo transfer to lipid IVA (P. gingivalis)
- CMP-3-deoxy-β-D-manno-octulosonate + lipid IVA (P. gingivalis) → α-Kdo-(2→6)-lipid IVA (P. gingivalis) + CMP + H+ in the cytosol. 3-deoxy-D-manno-octulosonic-acid transferase (KDO transferase), encoded by ECIAI1_3803.

xanthommatin biosynthesis
- 2 3-hydroxy-L-kynurenine + 3 hydrogen peroxide → uncyclized xanthommatin + 6 H2O in the cytosol. thiol peroxidase, thioredoxin-dependent, encoded by (ECIAI1_4151) or (ECIAI1_2531).

acetoin degradation
- acetoin + an [acetoin dehydrogenase E2 protein] N6-lipoyl-L-lysine → an [acetoin dehydrogenase E2 protein] N6-S-acetyldihydrolipoyl-L-lysine + acetaldehyde in the cytosol. pyruvate dehydrogenase, d, encoded by (ECIAI1_0112) or (ECIAI1_0113).

gallate degradation II
- 2-hydroxy-4-oxobutane-1,2,4-tricarboxylate ⇌ pyruvate + oxaloacetate in the cytosol. 4-Hydroxy-4-carboxymethyl-2-oxoglutarate pyruvate-lyase, encoded by ECIAI1_3261.

gallate degradation I
- 2-hydroxy-4-oxobutane-1,2,4-tricarboxylate ⇌ pyruvate + oxaloacetate in the cytosol. 4-Hydroxy-4-carboxymethyl-2-oxoglutarate pyruvate-lyase, encoded by ECIAI1_3261.

24-epi-campesterol, fucosterol, and clionasterol biosynthesis (diatoms)
- S-adenosyl-L-methionine + cycloartenol → H+ + S-adenosyl-L-homocysteine + 24-methylenecycloartanol in the cytosol. rxn07312, encoded by ECIAI1_1957.

phytosterol biosynthesis (plants)
- S-adenosyl-L-methionine + cycloartenol → H+ + S-adenosyl-L-homocysteine + 24-methylenecycloartanol in the cytosol. rxn07312, encoded by ECIAI1_1957.

trehalose biosynthesis V
- a glycogen + H2O → a maltodextrin in the cytosol. glycogen debranching enzyme, encoded by ECIAI1_3577.

acetaldehyde biosynthesis II
- pyruvate + H+ → acetaldehyde + CO2 in the cytosol. pyruvate dehydrogenase (pyruvate oxidase), thiamin-dependent, FAD-binding, encoded by ECIAI1_0911.

long chain fatty acid ester synthesis (engineered)
- pyruvate + H+ → acetaldehyde + CO2 in the cytosol. pyruvate dehydrogenase (pyruvate oxidase), thiamin-dependent, FAD-binding, encoded by ECIAI1_0911.
- a long-chain fatty acid + CoA + ATP → a long-chain fatty acyl-CoA + AMP + diphosphate in the cytosol. acyl-CoA synthetase (long-chain-fatty-acid--CoA ligase), encoded by (ECIAI1_1874) or (ECIAI1_2702).

pyruvate fermentation to acetate VIII
- pyruvate + H+ → acetaldehyde + CO2 in the cytosol. pyruvate dehydrogenase (pyruvate oxidase), thiamin-dependent, FAD-binding, encoded by ECIAI1_0911.
- acetaldehyde + NADP+ + H2O → acetate + NADPH + 2 H+ in the cytosol. aldehyde dehydrogenase B, encoded by ECIAI1_3756.

beta-alanine biosynthesis I
- NAD(P)+ + H2O + 3-aminopropanal → NAD(P)H + 2 H+ + β-alanine in the cytosol. betaine aldehyde dehydrogenase, NAD-dependent, encoded by (ECIAI1_1440) or (ECIAI1_4574 and ECIAI1_0309).

beta-alanine biosynthesis IV
- NAD(P)+ + H2O + 3-aminopropanal → NAD(P)H + 2 H+ + β-alanine in the cytosol. betaine aldehyde dehydrogenase, NAD-dependent, encoded by (ECIAI1_1440) or (ECIAI1_4574 and ECIAI1_0309).

spermine and spermidine degradation II
- 4-aminobutanal ⇌ 1-pyrroline + H2O in the cytosol. rxn05118, no gene assigned.

carbazole degradation
- 2-oxopent-4-enoate ⇌ (2Z)-2-hydroxypenta-2,4-dienoate in the cytosol. RXN-7282, no gene assigned.

fluorene degradation I
- 2-oxopent-4-enoate ⇌ (2Z)-2-hydroxypenta-2,4-dienoate in the cytosol. RXN-7282, no gene assigned.

sterculate biosynthesis
- S-adenosyl-L-methionine + a [phospholipid]-oleate → a [phospholipid]-dihydrosterculate + S-adenosyl-L-homocysteine + H+ in the cytosol. cyclopropane fatty acyl phospholipid synthase (unsaturated-phospholipid methyltransferase), encoded by ECIAI1_1713.

L-histidine degradation V
- 3-(imidazol-5-yl)lactate + NAD+ ⇌ 3-(imidazol-5-yl)pyruvate + NADH + H+ in the cytosol. L-lactate dehydrogenase, FMN-linked, encoded by (ECIAI1_0839) or (ECIAI1_3778).

trehalose biosynthesis II
- ADP-α-D-glucose + D-glucopyranose 6-phosphate → α,α-trehalose 6-phosphate + ADP + H+ in the cytosol. trehalose-6-phosphate synthase, encoded by ECIAI1_1981.
- α,α-trehalose 6-phosphate + H2O → phosphate + α,α-trehalose in the cytosol. trehalose-6-phosphate phosphatase, biosynthetic, encoded by ECIAI1_1982.

glycogen biosynthesis II (from UDP-D-Glucose)
- a glucosylated glycogenin → a glycogen in the cytosol. 1,4-alpha-glucan branching enzyme, encoded by ECIAI1_3578.

2-oxoisovalerate decarboxylation to isobutanoyl-CoA
- an [apo BCAA dehydrogenase E2 protein] N6-dihydrolipoyl-L-lysine + NAD+ ⇌ a [BCAA dehydrogenase E2 protein] N6-lipoyl-L-lysine + NADH + H+ in the cytosol. lipoamide dehydrogenase, E3 component is part of three enzyme complexes, encoded by (ECIAI1_0114) or (ECIAI1_0110).

alkane biosynthesis II
- a long-chain fatty acid + CoA + ATP → a long-chain fatty acyl-CoA + AMP + diphosphate in the cytosol. acyl-CoA synthetase (long-chain-fatty-acid--CoA ligase), encoded by (ECIAI1_1874) or (ECIAI1_2702).

wax esters biosynthesis II
- a long-chain fatty acid + CoA + ATP → a long-chain fatty acyl-CoA + AMP + diphosphate in the cytosol. acyl-CoA synthetase (long-chain-fatty-acid--CoA ligase), encoded by (ECIAI1_1874) or (ECIAI1_2702).

long-chain fatty acid activation
- a long-chain fatty acid + CoA + ATP → a long-chain fatty acyl-CoA + AMP + diphosphate in the cytosol. acyl-CoA synthetase (long-chain-fatty-acid--CoA ligase), encoded by (ECIAI1_1874) or (ECIAI1_2702).

oleate beta-oxidation (isomerase-dependent, yeast)
- (3Z)-dodec-3-enoyl-CoA ⇌ (2E)-dodec-2-enoyl-CoA in the cytosol. fused 3-hydroxybutyryl-CoA epimerase and delta(3)-cis-delta(2)-trans-enoyl-CoA isomerase and enoyl-CoA hydratase; 3-hydroxyacyl-CoA dehydrogenase, encoded by (ECIAI1_2418) or (ECIAI1_4039).

galactosylcyclitol biosynthesis
- D-ononitol + galactinol → D-galactosylononitol + myo-inositol in the cytosol. RXN-8281, encoded by ECIAI1_2110.

bis(tungstenpterin) cofactor biosynthesis
- H+ + molybdopterin + ATP → diphosphate + molybdopterin adenine dinucleotide in the cytosol. molybdochelatase MogA, involved in Moco biosynthesis, encoded by ECIAI1_0010.

petroselinate biosynthesis
- a (4Z)-hexadec-4-enoyl-[acp] + a malonyl-[acp] + H+ → a soluble [acyl-carrier protein] + a (6Z)-3-oxooctadec-6-enoyl-[acp] + CO2 in the cytosol. RXN-8391, encoded by ECIAI1_1130.

aromatic biogenic amine degradation (bacteria)
- (4-hydroxyphenyl)acetate + dioxygen + FADH2 → H+ + (3,4-dihydroxyphenyl)acetate + H2O + FAD in the cytosol. 4-hydroxyphenylacetate 3-monooxygenase large component, encoded by (ECIAI1_4566) or (ECIAI1_4567) or (ECIAI1_1052).

betanidin degradation
- betanidin + hydrogen peroxide → 2 H2O + betanidin quinone in the cytosol. thiol peroxidase, thioredoxin-dependent, encoded by (ECIAI1_4151) or (ECIAI1_2531).

lipoate salvage I
- H+ + (R)-lipoate + ATP → [(R)-lipoyl]adenylate + diphosphate in the cytosol. lipoate-protein ligase A, encoded by ECIAI1_4609.
- [(R)-lipoyl]adenylate + a [lipoyl-carrier protein]-L-lysine → a [lipoyl-carrier protein]-N6-[(R)-lipoyl]-L-lysine + AMP + 2 H+ in the cytosol. lipoate-protein ligase A, encoded by ECIAI1_4609.

methyl parathion degradation
- H2O + methyl parathion → 4-nitrophenol + dimethylthiophosphate + 2 H+ in the cytosol. RXN-8743, encoded by ECIAI1_3517.

paraoxon degradation
- paraoxon + H2O → diethylphosphate + 4-nitrophenol + 2 H+ in the cytosol. rxn03837, encoded by ECIAI1_3517.

diethylphosphate degradation
- ethylphosphate + H2O → phosphate + ethanol in the cytosol. RXN-8748, encoded by (ECIAI1_2856) or (ECIAI1_0382).

L-arabinose degradation II
- L-arabinitol + NADP+ ⇌ L-Arabinose + NADPH + H+ in the cytosol. L-Arabitol:NADP+ 1-oxidoreductase, encoded by ECIAI1_0215.

4-nitrotoluene degradation II
- H+ + (E)-5-methyl-2-oxo-3-hex-3-enedioate → (4E)-2-oxo-hex-4-enoate + CO2 in the cytosol. 2-oxo-hepta-3-ene-1,7-dioic acid hydratase, encoded by ECIAI1_4571.

(Z)-phenylmethanethial S-oxide biosynthesis
- 2-aminoprop-2-enoate + H2O → pyruvate + ammonium in the cytosol. 2-Aminoacrylate aminohydrolase, no gene assigned.

methiin metabolism
- 2-aminoprop-2-enoate + H2O → pyruvate + ammonium in the cytosol. 2-Aminoacrylate aminohydrolase, no gene assigned.

alliin metabolism
- 2-aminoprop-2-enoate + H2O → pyruvate + ammonium in the cytosol. 2-Aminoacrylate aminohydrolase, no gene assigned.

propanethial S-oxide biosynthesis
- 2-aminoprop-2-enoate + H2O → pyruvate + ammonium in the cytosol. 2-Aminoacrylate aminohydrolase, no gene assigned.

ethiin metabolism
- 2-aminoprop-2-enoate + H2O → pyruvate + ammonium in the cytosol. 2-Aminoacrylate aminohydrolase, no gene assigned.

isopropylamine degradation
- γ-glutamyl-isopropylamide + dioxygen + NAD(P)H + H+ → N-(γ-L-glutamyl)-L-alaninol + H2O + NAD(P)+ in the cytosol. RXN-8941, encoded by (ECIAI1_2872) or (ECIAI1_0046) or (ECIAI1_2291) or (ECIAI1_2288) or (ECIAI1_2672) or (ECIAI1_2314) or (ECIAI1_2286).

PWY-8120
- 3-oxopropanoate + NADPH + H+ → 3-hydroxypropanoate + NADP+ in the cytosol. oxidoreductase subunit of the alternative pyrimidine degradation pathway, encoded by ECIAI1_1053.

itaconate degradation
- GTP + CoA + itaconate → GDP + phosphate + itaconyl-CoA in the cytosol. Itaconate:CoA ligase (IDP-forming), encoded by ECIAI1_0702.

octaprenyl diphosphate biosynthesis
- (2E,6E)-farnesyl diphosphate + 5 isopentenyl diphosphate → all-trans-octaprenyl diphosphate + 5 diphosphate in the cytosol. octaprenyl diphosphate synthase, encoded by ECIAI1_3335.

di-trans,poly-cis-undecaprenyl phosphate biosynthesis
- (2E,6E)-farnesyl diphosphate + 8 isopentenyl diphosphate → di-trans,octa-cis-undecaprenyl diphosphate + 8 diphosphate in the cytosol. undecaprenyl pyrophosphate synthase, encoded by ECIAI1_0172.
- di-trans,octa-cis-undecaprenyl diphosphate + H2O → H+ + di-trans,octa-cis-undecaprenyl phosphate + phosphate in the cytosol. undecaprenyl pyrophosphate phosphatase, encoded by (ECIAI1_3446) or (ECIAI1_3205) or (ECIAI1_0880) or (ECIAI1_1696) or (ECIAI1_2256).

ubiquinol-6 biosynthesis from 4-hydroxybenzoate (eukaryotic)
- all-trans-hexaprenyl diphosphate + 4-Hydroxybenzoate → 4-hydroxy-3-hexaprenylbenzoate + diphosphate in the cytosol. rxn03894, encoded by ECIAI1_4270.
- S-adenosyl-L-methionine + 3-demethylubiquinol-6 → H+ + ubiquinol-6 + S-adenosyl-L-homocysteine in the cytosol. 3-demethylubiquinol-6 3-O-methyltransferase, encoded by ECIAI1_2310.

menaquinol-7 biosynthesis
- S-adenosyl-L-methionine + demethylmenaquinol-7 → menaquinol-7 + S-adenosyl-L-homocysteine + H+ in the cytosol. RXN-9191, encoded by ECIAI1_4028.

menaquinol-6 biosynthesis
- S-adenosyl-L-methionine + demethylmenaquinol-6 → menaquinol-6 + S-adenosyl-L-homocysteine + H+ in the cytosol. RXN-9220, encoded by ECIAI1_4028.

ubiquinol-7 biosynthesis (eukaryotic)
- all-trans-heptaprenyl diphosphate + 4-Hydroxybenzoate → 4-hydroxy-3-heptaprenylbenzoate + diphosphate in the cytosol. RXN-9222, encoded by ECIAI1_4270.
- S-adenosyl-L-methionine + 3-demethylubiquinol-7 → H+ + ubiquinol-7 + S-adenosyl-L-homocysteine in the cytosol. 3-demethylubiquinone-7 3-O-methyltransferase, encoded by ECIAI1_2310.

ubiquinol-10 biosynthesis (eukaryotic)
- all-trans-decaprenyl diphosphate + 4-Hydroxybenzoate → 4-hydroxy-3-decaprenylbenzoate + diphosphate in the cytosol. 4-hydroxybenzoate decaprenyltransferase, encoded by ECIAI1_4270.
- S-adenosyl-L-methionine + 3-demethylubiquinol-10 → H+ + ubiquinol-10 + S-adenosyl-L-homocysteine in the cytosol. 3-demethylubiquinone-10 3-O-methyltransferase, encoded by ECIAI1_2310.

dibenzothiophene desulfurization
- FMN + NADH + 2 H+ → FMNH2 + NAD+ in the cytosol. 4-hydroxyphenylacetate 3-monooxygenase small component, Flavin:NADH reductase, encoded by (ECIAI1_0978) or (ECIAI1_1052) or (ECIAI1_1465) or (ECIAI1_4566) or (ECIAI1_4037).

stearate biosynthesis I (animals and fungi)
- palmitate + CoA + ATP → palmitoyl-CoA + diphosphate + AMP in the cytosol. acyl-CoA synthetase (long-chain-fatty-acid--CoA ligase), encoded by (ECIAI1_1874) or (ECIAI1_2702).

sphingosine and sphingosine-1-phosphate metabolism
- palmitate + CoA + ATP → palmitoyl-CoA + diphosphate + AMP in the cytosol. acyl-CoA synthetase (long-chain-fatty-acid--CoA ligase), encoded by (ECIAI1_1874) or (ECIAI1_2702).

ceramide and sphingolipid recycling and degradation (yeast)
- palmitate + CoA + ATP → palmitoyl-CoA + diphosphate + AMP in the cytosol. acyl-CoA synthetase (long-chain-fatty-acid--CoA ligase), encoded by (ECIAI1_1874) or (ECIAI1_2702).

oleate biosynthesis I (plants)
- CoA + ATP + oleate → oleoyl-CoA + AMP + diphosphate in the cytosol. acyl-CoA synthetase (long-chain-fatty-acid--CoA ligase), encoded by (ECIAI1_1874) or (ECIAI1_2702).

linoleate biosynthesis II (animals)
- CoA + ATP + oleate → oleoyl-CoA + AMP + diphosphate in the cytosol. acyl-CoA synthetase (long-chain-fatty-acid--CoA ligase), encoded by (ECIAI1_1874) or (ECIAI1_2702).

dimethylsulfoniopropanoate biosynthesis I (Wollastonia)
- H2O + NAD+ + dimethyl(3-oxopropyl)sulfanium → dimethylsulfoniopropanoate + NADH + 2 H+ in the cytosol. betaine aldehyde dehydrogenase, NAD-dependent, encoded by (ECIAI1_1440) or (ECIAI1_4574 and ECIAI1_0309).

dimethylsulfoniopropanoate biosynthesis II (Spartina)
- H2O + NAD+ + dimethyl(3-oxopropyl)sulfanium → dimethylsulfoniopropanoate + NADH + 2 H+ in the cytosol. betaine aldehyde dehydrogenase, NAD-dependent, encoded by (ECIAI1_1440) or (ECIAI1_4574 and ECIAI1_0309).

bile acid biosynthesis, neutral pathway
- (25S)-3α,7α,12α-trihydroxy-5β-cholestanoyl-CoA ⇌ (25R)-3α,7α,12α-trihydroxy-5β-cholestanoyl-CoA in the cytosol. 3alpha,7alpha,12alpha-trihydroxy-5beta-cholestan-26-oyl-CoA25-epimerase, encoded by ECIAI1_2436.
- (25S)-3α,7α-dihydroxy-5β-cholestanoyl-CoA ⇌ (25R)-3α,7α-dihydroxy-5β-cholestanoyl-CoA in the cytosol. 3alpha,7alpha-dihydroxy-5beta-cholestanoyl-CoA 25-epimerase, encoded by ECIAI1_2436.